1095771.0 (lanl/friendlyNets): Glycine, serine and threonine metabolism
Organism: Ruminococcus sp. JC304
17 reactions and 16 genes.
The model file names no subsystems; reactions are grouped by the subsystem or pathway that their identifiers have in BiGG, VMH, KEGG or MetaCyc, so a group may be only a fragment of its pathway.

1. ATP:L-aspartate 4-phosphotransferase (rxn00337_c0), EC 2.7.2.4
   ATP + L-Aspartate ⇌ 4-Phospho-L-aspartate + ADP  (cytosol)
   Genes: MCR5730230.1

2. L-Aspartate-4-semialdehyde:NADP+ oxidoreductase (phosphorylating) (rxn01643_c0), EC 1.2.1.11
   NADPH + H+ + 4-Phospho-L-aspartate → NADP + Phosphate + L-Aspartate4-semialdehyde  (cytosol)
   Genes: MCR5729888.1

3. L-Homoserine:NAD+ oxidoreductase (rxn01301_c0), EC 1.1.1.3
   L-Homoserine + NAD ⇌ NADH + H+ + L-Aspartate4-semialdehyde  (cytosol)
   Genes: MCR5730652.1

4. L-Homoserine:NADP+ oxidoreductase (rxn01302_c0), EC 1.1.1.3
   NADP + L-Homoserine ⇌ NADPH + H+ + L-Aspartate4-semialdehyde  (cytosol)
   Genes: MCR5730652.1

5. ATP:(R)-glycerate 3-phosphotransferase (rxn01102_c0), EC 2.7.1.31
   Glycerate + ATP → 3-Phosphoglycerate + ADP + H+  (cytosol)
   Genes: MCR5730260.1 or MCR5729075.1

6. 3-Phospho-D-glycerate:NAD+ 2-oxidoreductase (rxn01101_c0), EC 1.1.1.95
   NAD + 3-Phosphoglycerate ⇌ 3-Phosphonooxypyruvate + NADH + H+  (cytosol)
   Genes: MCR5731184.1

7. 5,10-Methylenetetrahydrofolate:glycine hydroxymethyltransferase (rxn00692_c0), EC 2.1.2.1
   H2O + Glycine + 5-10-Methylenetetrahydrofolate ⇌ Tetrahydrofolate + L-Serine  (cytosol)
   Genes: MCR5730254.1

8. L-serine ammonia-lyase (rxn00165_c0), EC 4.2.1.13, 4.3.1.17, 4.3.1.19
   L-Serine → Pyruvate + NH3  (cytosol)
   Genes: MCR5729029.1

9. L-serine hydro-lyase [adding 1-C-(indol-3-yl)glycerol 3-phosphate; L-tryptophan and glyceraldehyde-3-phosphate-forming] (rxn01964_c0), EC 4.2.1.20
   L-Serine + Indoleglycerol phosphate → H2O + L-Tryptophan + Glyceraldehyde3-phosphate  (cytosol)
   Genes: MCR5730327.1 and MCR5730328.1

10. L-serine hydro-lyase (adding homocysteine; L-cystathionine-forming) (rxn15167_c0), EC 4.2.1.22
   L-Serine + Homocysteine ⇌ (2R)-2-azaniumyl-4-{[(2R)-2-azaniumyl-2-carboxylatoethyl]sulfanyl}butanoate + H2O  (cytosol)
   Genes: MCR5729500.1

11. ATP:L-homoserine O-phosphotransferase (rxn01300_c0), EC 2.7.1.39
   ATP + L-Homoserine → O-Phospho-L-homoserine + ADP + H+  (cytosol)
   Genes: MCR5730154.1

12. O-phospho-L-homoserine phosphate-lyase (adding water;L-threonine-forming) (rxn01069_c0), EC 4.2.3.1, 4.2.99.2
   H2O + O-Phospho-L-homoserine → Phosphate + L-Threonine  (cytosol)
   Genes: MCR5728841.1

13. L-threonine ammonia-lyase (2-oxobutanoate-forming) (rxn00737_c0), EC 4.3.1.19
   L-Threonine → 2-Oxobutyrate + NH3  (cytosol)
   Genes: MCR5729029.1

14. O-phospho-L-serine phosphohydrolase (rxn00420_c0), EC 3.1.3.3
   phosphoserine + H2O → Phosphate + L-Serine  (cytosol)
   Genes: MCR5730154.1

15. L-cystathionine cysteine-lyase (deaminating; 2-oxobutanoate-forming) (rxn00742_c0), EC 4.4.1.1
   H2O + Cystathionine → NH3 + L-Cysteine + 2-Oxobutyrate  (cytosol)
   Genes: MCR5729499.1

16. choline dehydrogenase (rxn10770_c0), EC 1.1.1.1
   NAD + Choline ⇌ Betaine aldehyde + NADH + H+  (cytosol)
   Genes: MCR5729224.1 or MCR5730773.1

17. Succinyl-CoA:glycine C-succinyl-transferase(decarboxylating) (rxn00599_c0), EC 2.3.1.37
   Glycine + H+ + Succinyl-CoA → CoA + CO2 + 5-Aminolevulinate  (cytosol)

Genes: MCR5729029.1, MCR5730230.1, MCR5730260.1, MCR5729075.1, MCR5730254.1, MCR5730652.1, MCR5729888.1, MCR5730154.1, MCR5728841.1, MCR5731184.1, MCR5729499.1, MCR5729224.1, MCR5730773.1, MCR5730327.1, MCR5730328.1, MCR5729500.1